Terpenoid backbone biosynthesis in Clostridiaceae nov ERR2230154
Subsystem of AGORA2 Clostridiaceae nov ERR2230154, a genome-scale metabolic model of Clostridiaceae nov ERR2230154, version 2.01. It holds 14 reactions and 10 genes.

reaction | equation | compartment | EC | gene rule | PMID
DXPS: 1-deoxy-D-xylulose 5-phosphate synthase | Glyceraldehyde 3-phosphate + H+ + Pyruvate -> CO2 + 1-deoxy-D-xylulose 5-phosphate | cytosol | 4.1.3.37 | ERR2230154.contigs.RAST.CDS.2807 or ERR2230154.contigs.RAST.CDS.1029 | -
DXPRIr: 1-deoxy-D-xylulose reductoisomerase, reversible | 1-deoxy-D-xylulose 5-phosphate + H+ + NADPH <-> 2-C-methyl-D-erythritol 4-phosphate + NADP+ | cytosol | 1.1.1.267 | ERR2230154.contigs.RAST.CDS.2093 | -
MEPCT: 2-C-methyl-D-erythritol 4-phosphate cytidylyltransferase | 2-C-methyl-D-erythritol 4-phosphate + CTP + H+ -> 4-(cytidine 5-diphospho)-2-C-methyl-D-erythritol + Diphosphate | cytosol | 2.7.7.60 | ERR2230154.contigs.RAST.CDS.130 | -
CDPMEK: 4-(cytidine 5-diphospho)-2-C-methyl-D-erythritol kinase | 4-(cytidine 5-diphospho)-2-C-methyl-D-erythritol + ATP -> 2-phospho-4-(cytidine 5-diphospho)-2-C-methyl-D-erythritol + ADP + H+ | cytosol | 2.7.1.148 | ERR2230154.contigs.RAST.CDS.618 | -
MECDPS: 2-C-methyl-D-erythritol 2,4-cyclodiphosphate synthase | 2-phospho-4-(cytidine 5-diphospho)-2-C-methyl-D-erythritol -> 2-C-methyl-D-erythritol 2,4-cyclodiphosphate + CMP | cytosol | 4.6.1.12 | ERR2230154.contigs.RAST.CDS.1532 | -
MECDPDH2: 2C-methyl-D-erythritol 2,4 cyclodiphosphate dehydratase | 2-C-methyl-D-erythritol 2,4-cyclodiphosphate + NADH -> 1-hydroxy-2-methyl-2-(E)-butenyl 4-diphosphate + H2O + NAD+ | cytosol | 1.17.7.1 | ERR2230154.contigs.RAST.CDS.2095 | -
DMPPS: 1-hydroxy-2-methyl-2-(E)-butenyl 4-diphosphate reductase (dmpp) | 1-hydroxy-2-methyl-2-(E)-butenyl 4-diphosphate + H+ + NADH -> Dimethylallyl diphosphate + H2O + NAD+ | cytosol | 1.17.1.2 | ERR2230154.contigs.RAST.CDS.1776 | -
DMPPS2r: 4-hydroxy-3-methylbut-2-enyl diphosphate reductase (NADP), reversible | 1-hydroxy-2-methyl-2-(E)-butenyl 4-diphosphate + H+ + NADPH <-> Dimethylallyl diphosphate + H2O + NADP+ | cytosol | 1.17.1.2 | ERR2230154.contigs.RAST.CDS.1776 | -
IPDPS: 1-hydroxy-2-methyl-2-(E)-butenyl 4-diphosphate reductase (ipdp) | 1-hydroxy-2-methyl-2-(E)-butenyl 4-diphosphate + H+ + NADH -> H2O + Isopentenyl diphosphate + NAD+ | cytosol | 1.17.1.2 | ERR2230154.contigs.RAST.CDS.1776 | -
GGTT: geranylgeranyltranstransferase | 2-trans,6-trans,10-trans-geranylgeranyl diphosphate(3-) + Isopentenyl diphosphate -> all-trans-Pentaprenyl diphosphate + Diphosphate | cytosol | 2.5.1.81 | ERR2230154.contigs.RAST.CDS.632 or ERR2230154.contigs.RAST.CDS.633 | -
PPTT: trans-pentaprenyltranstransferase | Isopentenyl diphosphate + all-trans-Pentaprenyl diphosphate -> all-trans-Hexaprenyl diphosphate + Diphosphate | cytosol | 2.5.1.90 | ERR2230154.contigs.RAST.CDS.632 or ERR2230154.contigs.RAST.CDS.633 | -
HEXTT: trans-hexaprenyltranstransferase | all-trans-Hexaprenyl diphosphate + Isopentenyl diphosphate -> all-trans-Heptaprenyl diphosphate + Diphosphate | cytosol | 2.5.1.30 | ERR2230154.contigs.RAST.CDS.633 and ERR2230154.contigs.RAST.CDS.632 | -
HETT: all-trans-Heptaprenyltransferase | all-trans-Heptaprenyl diphosphate + Isopentenyl diphosphate -> all-trans-Octaprenyl diphosphate + Diphosphate | cytosol | 2.5.1.90 | - | -
IPDPS2: isopentenyl-diphosphateNAD(P)+ oxidoreductase | 1-hydroxy-2-methyl-2-(E)-butenyl 4-diphosphate + H+ + NADPH -> H2O + Isopentenyl diphosphate + NADP+ | cytosol | 1.17.1.2 | ERR2230154.contigs.RAST.CDS.1776 | -